Transport, Inner Membrane in an organism or community that the file does not name
Subsystem of bc1016 (lanl/metconsin), a genome-scale metabolic model of an organism or community that the file does not name. It holds 21 reactions and 14 genes.
The model file names no subsystems; reactions are grouped by the subsystem or pathway that their identifiers have in BiGG, VMH, KEGG or MetaCyc, so a group may be only a fragment of its pathway.

reaction | equation | compartment | EC | gene rule | PMID
rxn05488_c0: acetate reversible transport via proton symport | Acetate [cytosol] + H+ [cytosol] -> Acetate [extracellular space] + H+ [extracellular space] | several | 2.A.1.13.- | FGEMFOOK_02233 | -
rxn08376_c0: deoxyuridine transport in via proton symport (periplasm) | H+ [extracellular space] + Deoxyuridine [extracellular space] <-> H+ [cytosol] + Deoxyuridine [cytosol] | several | - | FGEMFOOK_02201 and FGEMFOOK_02980 | -
rxn05500_c0: L-arabinose transport via proton symport | H+ [extracellular space] + L-Arabinose [extracellular space] <-> H+ [cytosol] + L-Arabinose [cytosol] | several | - | FGEMFOOK_00531 | -
rxn05317_c0: Transport of deoxyadenosine, extracellular | H+ [extracellular space] + Deoxyadenosine [extracellular space] <-> H+ [cytosol] + Deoxyadenosine [cytosol] | several | - | FGEMFOOK_02980 and FGEMFOOK_02201 | -
rxn05205_c0: Transport of deoxycytidine, extracellular | H+ [extracellular space] + Deoxycytidine [extracellular space] <-> H+ [cytosol] + Deoxycytidine [cytosol] | several | - | FGEMFOOK_02980 and FGEMFOOK_02201 | -
rxn05307_c0: SERt2 | L-Serine [extracellular space] + H+ [extracellular space] <-> L-Serine [cytosol] + H+ [cytosol] | several | 2.A.42.-.- | FGEMFOOK_00083 | -
rxn05671_c0: D-xylose transport in via proton symport | H+ [extracellular space] + Xylose [extracellular space] <-> H+ [cytosol] + Xylose [cytosol] | several | - | FGEMFOOK_00531 | -
rxn05217_c0: Aspartate-H+ symport | L-Aspartate [extracellular space] + H+ [extracellular space] <-> L-Aspartate [cytosol] + H+ [cytosol] | several | - | FGEMFOOK_02829 and FGEMFOOK_03177 and FGEMFOOK_02683 and FGEMFOOK_05036 and FGEMFOOK_02624 | -
rxn08343_c0: deoxyinosine transport in via proton symport (periplasm) | H+ [extracellular space] + Deoxyinosine [extracellular space] <-> H+ [cytosol] + Deoxyinosine [cytosol] | several | - | FGEMFOOK_02980 and FGEMFOOK_02201 | -
rxn05566_c0: D-galactose transport in via proton symport | H+ [extracellular space] + Galactose [extracellular space] <-> H+ [cytosol] + Galactose [cytosol] | several | - | FGEMFOOK_00531 | -
rxn08508_c0: enterochelin transport (secretion) | H+ [extracellular space] + Enterobactin [cytosol] <-> H+ [cytosol] + Enterobactin [extracellular space] | several | - | FGEMFOOK_03287 and FGEMFOOK_02982 | -
rxn05243_c0: Branched chain amino acid:H+ symporter (Leucine) | L-Leucine [extracellular space] + H+ [extracellular space] <-> H+ [cytosol] + L-Leucine [cytosol] | several | - | - | -
rxn05687_c0: Transport of putrescine, extracellular | H+ [extracellular space] + Putrescine [extracellular space] <-> Putrescine [cytosol] + H+ [cytosol] | several | - | - | -
rxn08192_c0: Cob(1)alamin transport via ABC system (periplasm) | ATP [cytosol] + H2O [cytosol] + Cbl [extracellular space] <-> Phosphate [cytosol] + ADP [cytosol] + H+ [cytosol] + Cbl [cytosol] | several | 3.6.3.33 | - | -
rxn07917_c0: 1,2 diacylglycerol transport via flipping (periplasm to cytoplasm, n-C18:0) | 1,2-Diacyl-sn-glycerol dioctadecanoyl [extracellular space] -> 1,2-Diacyl-sn-glycerol dioctadecanoyl [cytosol] | several | - | - | -
rxn08304_c0: M-diaminopimelic acid ABC transport (periplasm) | ATP [cytosol] + meso-2,6-Diaminopimelate [extracellular space] + H2O [cytosol] -> ADP [cytosol] + Phosphate [cytosol] + H+ [cytosol] + meso-2,6-Diaminopimelate [cytosol] | several | 7.4.2.- | - | -
rxn05559_c0: formate transport in via proton symport | H+ [extracellular space] + Formate [extracellular space] -> H+ [cytosol] + Formate [cytosol] | several | - | - | -
rxn02005_c0: trehalose transport via PEP:Pyr PTS | TRHL [extracellular space] + Phosphoenolpyruvate [cytosol] -> Pyruvate [cytosol] + Trehalose 6-phosphate [cytosol] | several | - | - | -
rxn05618_c0: manganese transport in via proton symport | H+ [extracellular space] + Mn2+ [extracellular space] -> H+ [cytosol] + Mn2+ [cytosol] | several | 2.A.55.-.- | - | -
rxn08854_c0: L-lysine transport in via proton symport (periplasm) | L-Lysine [extracellular space] + H+ [extracellular space] <-> L-Lysine [cytosol] + H+ [cytosol] | several | - | FGEMFOOK_03246 and FGEMFOOK_03411 | -
rxn05305_c0: L-lysine transport out via proton antiport reversible | L-Lysine [cytosol] + H+ [extracellular space] <-> H+ [cytosol] + L-Lysine [extracellular space] | several | - | - | -

Genes: FGEMFOOK_02233, FGEMFOOK_02201, FGEMFOOK_02980, FGEMFOOK_00531, FGEMFOOK_00083, FGEMFOOK_02829, FGEMFOOK_03177, FGEMFOOK_02683, FGEMFOOK_05036, FGEMFOOK_02624, FGEMFOOK_03246, FGEMFOOK_03411, FGEMFOOK_03287, FGEMFOOK_02982